One subsystem of Path2Models BMID000000141443, a genome-scale metabolic model of Neisseria meningitidis serogroup C / serotype 2a (strain ATCC 700532 / FAM18): 2 reactions and 2 genes.
The model assigns no subsystems; reactions are grouped by the KEGG pathway of their KEGG reaction, so a group may be only a fragment of its pathway. Arrows are two-way because the pipeline did not curate directions.

reaction | equation | compartment | EC | gene rule | PMID
1-hydroxymethylnaphthalene:NAD+ oxidoreductase | H(+) + NADH(2-) + 1-naphthaldehyde <-> (1-naphthyl)methanol + NAD(+) | intracellular | 1.1.1.1 | NMC0486 or NMC1241 | -
(2-naphthyl)methanol:NAD+ oxidoreductase | H(+) + NADH(2-) + 2-naphthaldehyde <-> (2-naphthyl)methanol + NAD(+) | intracellular | 1.1.1.1, 1.1.1.90 | NMC0486 or NMC1241 | -

Genes: NMC0486, NMC1241

Subsystem: Naphthalene degradation